De Novo Triacylglycerol Biosynthesis TG(i-17:0/18:1(11Z)/18:2(9Z,12Z)) (SMP0085986, PW087005)

Organism: Caenorhabditis elegans
Category: Metabolic

Description:
A triglyceride (TG, triacylglycerol, TAG, or triacylglyceride) is an ester derived from glycerol and three fatty acids. Triglycerides are the main constituents of body fat in humans and other animals, as well as vegetable fat (Wikipedia). De novo biosynthesis of triglycerides is also known as the phosphatidic acid pathway. All membrane-localized enzymes are coloured dark green in the image. First, dihydroxyacetone phosphate (or glycerone phosphate) from glycolysis is used by the cytoplasmic enzyme glycerol-3-phosphate dehydrogenase [NAD(+)] to synthesize sn-glycerol 3-phosphate. Second, the mitochondrial outer membrane enzyme glycerol-3-phosphate acyltransferase esterifies an acyl-group to the sn-1 position of sn-glycerol 3-phosphate to form 1-acyl-sn-glycerol 3-phosphate (lysophosphatidic acid or LPA). The next three steps are localized to the endoplasmic reticulum membrane. The enzyme 1-acyl-sn-glycerol-3-phosphate acyltransferase converts LPA into phosphatidic acid (1,2-diacyl-sn-glycerol 3-phosphate) by esterifying an acyl-group to the sn-2 position of the glycerol backbone. Next, phosphatidate phosphatase catalyzes the conversion of phosphatidic acid into diacylglycerol. Last, the enzyme diacylglycerol O-acyltransferase synthesizes triacylglycerol from diacylglycerol and a fatty acyl-CoA.

Reactions and transport:
1. NADH + Dihydroxyacetone phosphate + Hydrogen Ion => NAD + Glycerol 3-phosphate; enzyme: Glycerol-3-phosphate dehydrogenase [NAD(+)], cytoplasmic (gpdh-2)
2. Isoheptadecanoyl-CoA + Glycerol 3-phosphate => Coenzyme A + LPA(i-17:0/0:0); enzyme: Probable glycerol-3-phosphate acyltransferase, mitochondrial (acl-6)
3. Transport: LPA(i-17:0/0:0) [Mitochondrial Outer Membrane] => LPA(i-17:0/0:0) [Endoplasmic Reticulum Membrane]
4. LPA(i-17:0/0:0) + cis-Vaccenoyl-CoA => Coenzyme A + PA(i-17:0/18:1(11Z)); enzyme: Putative 1-acyl-sn-glycerol-3-phosphate acyltransferase acl-1 (acl-1)
5. Water + PA(i-17:0/18:1(11Z)) => DG(i-17:0/18:1(11Z)/0:0) + Phosphate; enzyme: LiPIN (Mammalian lipodystrophy associated) homolog (lpin-1)
6. Linoleoyl-CoA + DG(i-17:0/18:1(11Z)/0:0) => Coenzyme A + TG(i-17:0/18:1(11Z)/18:2(9Z,12Z)); enzyme: O-acyltransferase (mboa-2)

Linked pathways:
Glycolysis via Dihydroxyacetone phosphate

Proteins:
Probable glycerol-3-phosphate dehydrogenase 2 (gpdh-2, P34517); O-acyltransferase (mboa-2, Q9NCE1); LiPIN (Mammalian lipodystrophy associated) homolog (lpin-1, Q9XXT5); Putative 1-acyl-sn-glycerol-3-phosphate acyltransferase acl-1 (acl-1, Q93841); Probable glycerol-3-phosphate acyltransferase, mitochondrial (acl-6, Q22949)

Metabolites:
Coenzyme A; DG(i-17:0/18:1(11Z)/0:0); Dihydroxyacetone phosphate; Glycerol 3-phosphate; Hydrogen Ion; Isoheptadecanoyl-CoA; LPA(i-17:0/0:0); Linoleoyl-CoA; NAD; NADH; PA(i-17:0/18:1(11Z)); Phosphate; TG(i-17:0/18:1(11Z)/18:2(9Z,12Z)); Water; cis-Vaccenoyl-CoA